One subsystem of output (mishakula-group/BioEMMA_article), a genome-scale metabolic model of an organism or community that the file does not name: 13 reactions and 12 genes.

reaction | equation | compartment | EC | gene rule | PMID
ATP phosphohydrolase (disaccharide-importing) | H2O [cytosol] + ATP [cytosol] + LACT [extracellular space] → Phosphate [cytosol] + H+ [cytosol] + ADP [cytosol] + LACT [cytosol] | several | 7.5.2.2 | BJKHBEAE_00548 or BJKHBEAE_01399 or BJKHBEAE_01718 or BJKHBEAE_02882 or BJKHBEAE_03914 or BJKHBEAE_03972 or BJKHBEAE_04343 | -
Lactose galactohydrolase | H2O + LACT → D-Glucose + Galactose | cytosol | 3.2.1.108 | BJKHBEAE_01884 or BJKHBEAE_02054 or BJKHBEAE_02363 or BJKHBEAE_03358 | -
Lactose galactohydrolase | H2O + LACT → Galactose + ALPHA-D-GLUCOSE | cytosol | 3.2.1.108 | BJKHBEAE_01884 or BJKHBEAE_02054 or BJKHBEAE_02363 or BJKHBEAE_03358 | -
Lactose galactohydrolase | H2O + LACT → beta D-Galactose + ALPHA-D-GLUCOSE | cytosol | 3.2.1.108 | BJKHBEAE_01884 or BJKHBEAE_03358 | -
Lactase | H2O + LACT → beta-D-Glucose + beta D-Galactose | cytosol | 3.2.1.108 | BJKHBEAE_01884 or BJKHBEAE_03358 | -
ATP phosphohydrolase (disaccharide-importing) | H2O [cytosol] + ATP [cytosol] + Amylotriose [extracellular space] → Phosphate [cytosol] + H+ [cytosol] + ADP [cytosol] + Amylotriose [cytosol] | several | 7.5.2.1 | BJKHBEAE_00548 or BJKHBEAE_01285 or BJKHBEAE_01399 or BJKHBEAE_01718 or BJKHBEAE_02882 or BJKHBEAE_03914 or BJKHBEAE_03972 or BJKHBEAE_04343 | -
ATP phosphohydrolase (disaccharide-importing) | H2O [cytosol] + ATP [cytosol] + Maltoheptaose [extracellular space] → Phosphate [cytosol] + H+ [cytosol] + ADP [cytosol] + Maltoheptaose [cytosol] | several | 7.5.2.2 | BJKHBEAE_00548 or BJKHBEAE_01399 or BJKHBEAE_01718 or BJKHBEAE_02882 or BJKHBEAE_03914 or BJKHBEAE_03972 or BJKHBEAE_04343 | -
ATP phosphohydrolase (disaccharide-importing) | H2O [cytosol] + ATP [cytosol] + TRHL [extracellular space] → Phosphate [cytosol] + H+ [cytosol] + TRHL [cytosol] + ADP [cytosol] | several | 7.5.2.2 | BJKHBEAE_00548 or BJKHBEAE_01399 or BJKHBEAE_01718 or BJKHBEAE_02882 or BJKHBEAE_03914 or BJKHBEAE_03972 or BJKHBEAE_04343 | -
ATP phosphohydrolase (disaccharide-importing) | H2O [cytosol] + ATP [cytosol] + Stachyose [extracellular space] → Phosphate [cytosol] + H+ [cytosol] + ADP [cytosol] + Stachyose [cytosol] | several | 3.6.3.18 | BJKHBEAE_00548 or BJKHBEAE_01399 or BJKHBEAE_01718 or BJKHBEAE_02882 or BJKHBEAE_03914 or BJKHBEAE_03972 or BJKHBEAE_04343 | -
ATP phosphohydrolase (lbeta-lactose importing) | H2O [cytosol] + ATP [cytosol] + beta-Lactose [extracellular space] → Phosphate [cytosol] + H+ [cytosol] + ADP [cytosol] + beta-Lactose [cytosol] | several | 7.5.2.2 | BJKHBEAE_00548 or BJKHBEAE_01399 or BJKHBEAE_01718 or BJKHBEAE_02882 or BJKHBEAE_03914 or BJKHBEAE_03972 or BJKHBEAE_04343 | -
Lactose galactohydrolase | H2O + beta-Lactose → beta-D-Glucose + beta D-Galactose | cytosol | 3.2.1.108 | BJKHBEAE_01884 or BJKHBEAE_03358 | -
Lactose galactohydrolase | H2O + beta-Lactose → D-Glucose + Galactose | cytosol | 3.2.1.108 | BJKHBEAE_01884 or BJKHBEAE_03358 | -
Lacto-N-biose ABC transporter | H2O [cytosol] + ATP [cytosol] + Lacto-N-biose [extracellular space] → Phosphate [cytosol] + H+ [cytosol] + ADP [cytosol] + Lacto-N-biose [cytosol] | several | 7.5.2.2 | BJKHBEAE_00548 or BJKHBEAE_01399 or BJKHBEAE_01718 or BJKHBEAE_02882 or BJKHBEAE_03914 or BJKHBEAE_03972 or BJKHBEAE_04343 | -

Subsystem: LNT-DEGRADATION